aerobic respiration II (cytochrome c) (yeast) in Diaphorobacter nitroreducens
Subsystem of Diaphorobacter-nitroreducens (paromita98/RECONSTRUCTION-OF-GENOME-SCALE-METABOLIC-MODEL), a genome-scale metabolic model of Diaphorobacter nitroreducens. It holds 12 reactions and 15 genes.

reaction | equation | compartment | EC | gene rule | PMID
rxn12750_c0: ubiquinol---cytochrome-c reductase | 2 Cytochrome c3+ [extracellular space] + Ubiquinol-8 [extracellular space] => 2 H+ [cytosol] + 2 Cytochrome c2+ [extracellular space] + Ubiquinone-8 [extracellular space] | several | 7.1.1.8, 1.10.2.2 | NZ_CP016278_1_2391447_2390092 | -
rxn00058_c0: Ferrocytochrome-c:oxygen oxidoreductase | 4 H+ + O2 + 4 Cytochrome c2+ => 2 H2O + 4 Cytochrome c3+ | cytosol | 1.9.3.1 | (NZ_CP016278_1_2137482_2136853 or NZ_CP016278_1_3944534_3945625) and (NZ_CP016278_1_2138941_2137544 or NZ_CP016278_1_3945733_3947292 or NZ_CP016278_1_521306_519336) and NZ_CP016278_1_3948390_3949202 | -
rxn06106_c0: Ubiquinol:ferricytochrome-c oxidoreductase | 2 Cytochrome c3+ + QH2 => 2 H+ + 2 Cytochrome c2+ + Q | cytosol | 7.1.1.8, 1.10.2.2 | NZ_CP016278_1_2391447_2390092 | -
rxn10044_c0: cytochrome-c reductase (menaquinol 7: 3 protons) | H+ [cytosol] + 2 Cytochrome c3+ [cytosol] + mql7 [cytosol] <=> 2 Cytochrome c2+ [cytosol] + 3 H+ [extracellular space] + Menaquinone 7 [cytosol] | several | 7.1.1.8, 1.10.2.2 | NZ_CP016278_1_2391447_2390092 | -
rxn06108_c0: NADH:ubiquinone oxidoreductase | H+ + NADH + Q => NAD + QH2 | cytosol | 7.1.1.2, 1.6.5.3 | (NZ_CP016278_1_2272891_2271641 and NZ_CP016278_1_2277726_2276713 and (NZ_CP016278_1_2281157_2279952 or NZ_CP016278_1_4005098_4006657) and NZ_CP016278_1_2283225_2281762) or NZ_CP016278_1_411524_413077 | -
rxn13689_c0: cytochrome-c reductase (ubiquinol8: 4 protons translocated) | 2 Cytochrome c3+ [cytosol] + Ubiquinol-8 [cytosol] => 2 Cytochrome c2+ [cytosol] + 2 H+ [extracellular space] + Ubiquinone-8 [cytosol] | several | 7.1.1.8, 1.10.2.2 | NZ_CP016278_1_2391447_2390092 | -
rxn08527_c0: fumarate reductase | Fumarate + Menaquinol 8 => Succinate + Menaquinone 8 | cytosol | 1.3.5.1 | NZ_CP016278_1_500539_499844 | -
rxn09272_c0: fumarate reductase complex (i.e. FRD, involved in anaerobic respiration, repressed in aerobic respiration) | Succinate + Ubiquinone-8 => Fumarate + Ubiquinol-8 | cytosol | 1.3.5.1 | NZ_CP016278_1_500539_499844 or NZ_CP016278_1_502375_500573 | -
rxn08528_c0: fumarate reductase | Fumarate + 2-Demethylmenaquinol 8 => Succinate + 2-Demethylmenaquinone 8 | cytosol | 1.3.5.1 | NZ_CP016278_1_500539_499844 | -
rxn09417_c0: Succinic dehydrogenase | Succinate + Ubiquinone-6 => Fumarate + Ubiquinol-6 | cytosol | 1.3.5.1 | NZ_CP016278_1_500539_499844 or NZ_CP016278_1_502375_500573 | -
rxn13706_c0: succinate dehydrogenase (menaquinol 7:0 proton) | Fumarate [cytosol] + mql7 [extracellular space] <=> Succinate [cytosol] + Menaquinone 7 [extracellular space] | several | 1.3.5.1 | NZ_CP016278_1_500539_499844 | -
rxn13707_c0: succinate dehydrogenase (methylmenaquinol 7: 0proton) | Fumarate [cytosol] + methymenaquinol 7 [extracellular space] => Succinate [cytosol] + methylmenaquinone 7 [extracellular space] | several | 1.3.5.1 | NZ_CP016278_1_500539_499844 | -